# Glycerophospholipid metabolism - Alicyclobacillus acidocaldarius subsp. acidocaldarius Tc-4-1
KEGG pathway aad00564
Organism: Alicyclobacillus acidocaldarius subsp. acidocaldarius Tc-4-1 (Prokaryotes > Bacteria > Bacilli > Alicyclobacillus)
Derived from the reference map by orthology, which does not show that the pathway is active here.
Class: Metabolism > Lipid metabolism

## Phosphatidylethanolamine (PE) biosynthesis, PA => PS => PE (module M00093, complete in this genome)
1) Phosphatidate => CDP-diacylglycerol. CTP + Phosphatidate <=> Diphosphate + CDP-diacylglycerol (R01799, EC 2.7.7.41). Catalysed by phosphatidate cytidylyltransferase: cdsA (TC41_1363).
2) CDP-diacylglycerol => Phosphatidylserine. CDP-diacylglycerol + L-Serine <=> CMP + Phosphatidylserine (R01800, EC 2.7.8.8). Catalysed by CDP-diacylglycerol---serine O-phosphatidyltransferase: pssA (TC41_3067).
3) Phosphatidylserine => Phosphatidylethanolamine. Phosphatidylserine <=> Phosphatidylethanolamine + CO2 (R02055, EC 4.1.1.65). Catalysed by phosphatidylserine decarboxylase: psd (TC41_1260).

## Further reactions
* 1,2-Diacyl-sn-glycerol => Phosphatidate. ATP + 1,2-Diacyl-sn-glycerol <=> ADP + Phosphatidate (R02240, EC 2.7.1.107). Catalysed by diacylglycerol kinase (ATP): TC41_2094.
* Phosphatidylcholine => Choline phosphate + 1,2-Diacyl-sn-glycerol. Phosphatidylcholine + H2O <=> 1,2-Diacyl-sn-glycerol + Choline phosphate (R01312, EC 3.1.4.3). Catalysed by phospholipase C: plcC (TC41_1922).
* sn-Glycero-3-phosphocholine => sn-Glycerol 3-phosphate + Choline. sn-Glycero-3-phosphocholine + H2O <=> Choline + sn-Glycerol 3-phosphate (R01030, EC 3.1.4.46). Catalysed by glycerophosphoryl diester phosphodiesterase: glpQ (TC41_0094), glpQ (TC41_1067).
* sn-Glycerol 3-phosphate <=> Glycerone phosphate. sn-Glycerol 3-phosphate + NAD+ <=> Glycerone phosphate + NADH + H+ (R00842, EC 1.1.1.94). Catalysed by glycerol-3-phosphate dehydrogenase (NAD(P)+): gpsA (TC41_1595).
* 1-Acyl-sn-glycerol 3-phosphate => Phosphatidate. Phosphatidate + CoA <=> 1-Acyl-sn-glycerol 3-phosphate + Acyl-CoA (R02241, EC 2.3.1.51). Catalysed by 1-acyl-sn-glycerol-3-phosphate acyltransferase: TC41_1601.
* Glycerone phosphate => sn-Glycerol 1-phosphate. sn-Glycerol 1-phosphate + NAD+ <=> Glycerone phosphate + NADH + H+ (R05679, EC 1.1.1.261). Catalysed by glycerol-1-phosphate dehydrogenase [NAD(P)+]: araM (TC41_3261).
* Glycerone phosphate => sn-Glycerol 1-phosphate. sn-Glycerol 1-phosphate + NADP+ <=> Glycerone phosphate + NADPH + H+ (R05680, EC 1.1.1.261). Catalysed by glycerol-1-phosphate dehydrogenase [NAD(P)+]: araM.
* sn-Glycerol 3-phosphate <=> Glycerone phosphate. sn-Glycerol 3-phosphate + NADP+ <=> Glycerone phosphate + NADPH + H+ (R00844, EC 1.1.1.94). Catalysed by glycerol-3-phosphate dehydrogenase (NAD(P)+): gpsA.
* sn-Glycerol 3-phosphate <=> Glycerone phosphate. sn-Glycerol 3-phosphate + FAD <=> Glycerone phosphate + FADH2 (R00848, EC 1.1.5.3). Catalysed by glycerol-3-phosphate dehydrogenase: glpA (TC41_0073).
* sn-Glycerol 3-phosphate => 1-Acyl-sn-glycerol 3-phosphate. Acyl phosphate + sn-Glycerol 3-phosphate <=> 1-Acyl-sn-glycerol 3-phosphate + Orthophosphate (R12241, EC 2.3.1.275). Catalysed by acyl phosphate:glycerol-3-phosphate acyltransferase: TC41_3169, plsY (TC41_1596).
* Phosphatidylethanolamine => Ethanolamine phosphate + 1,2-Diacyl-sn-glycerol. Phosphatidylethanolamine + H2O <=> 1,2-Diacyl-sn-glycerol + Ethanolamine phosphate (R02052, EC 3.1.4.3). Catalysed by phospholipase C: plcC.
* sn-Glycero-3-phosphoethanolamine => Ethanolamine + sn-Glycerol 3-phosphate. sn-Glycero-3-phosphoethanolamine + H2O <=> Ethanolamine + sn-Glycerol 3-phosphate (R01470, EC 3.1.4.46). Catalysed by glycerophosphoryl diester phosphodiesterase: glpQ.
* 2-Acyl-sn-glycero-3-phosphoethanolamine => Phosphatidylethanolamine. Acyl-[acyl-carrier protein] + 2-Acyl-sn-glycero-3-phosphoethanolamine <=> Acyl-carrier protein + Phosphatidylethanolamine (R04864, EC 2.3.1.40). Catalysed by acyl-[acyl-carrier-protein]-phospholipid O-acyltransferase / long-chain-fatty-acid--[acyl-carrier-protein] ligase: aas (TC41_2743).
* CDP-diacylglycerol => Phosphatidylglycerophosphate. CDP-diacylglycerol + sn-Glycerol 3-phosphate <=> CMP + Phosphatidylglycerophosphate (R01801, EC 2.7.8.5). Catalysed by CDP-diacylglycerol---glycerol-3-phosphate 3-phosphatidyltransferase: pgsA (TC41_1410).
* Phosphatidylglycerol => 1,2-Diacyl-sn-glycerol + 1,2-Diacyl-sn-glycerol. Phosphatidylglycerol + H2O <=> 1,2-Diacyl-sn-glycerol + sn-Glycerol 3-phosphate (R02027, EC 3.1.4.3). Catalysed by phospholipase C: plcC.
* CDP-diacylglycerol + Phosphatidylglycerol => Cardiolipin. Phosphatidylglycerol + CDP-diacylglycerol <=> Cardiolipin + CMP (R02030, EC 2.7.8.41). Catalysed by cardiolipin synthase (CMP-forming): TC41_3080.
* Phosphatidylglycerol => Cardiolipin. 2 Phosphatidylglycerol <=> Cardiolipin + Glycerol (R07390, EC 2.7.8.-). Catalysed by cardiolipin synthase A/B: cls (TC41_1981), TC41_0093, TC41_1026.

## Compounds on the reference map, across all species
Acyl-CoA; L-Serine; Acetaldehyde; sn-Glycerol 3-phosphate; Glycerone phosphate; Choline; Phosphatidylcholine; Ethanolamine; CDP-diacylglycerol; CDP-choline; Phosphatidylglycerol; Ethanolamine phosphate; Phosphatidylethanolamine; Phosphatidate; CDP-glycerol; CDP-ethanolamine; Choline phosphate; sn-Glycerol 1-phosphate; 1,2-Diacyl-sn-glycerol; sn-Glycero-3-phosphocholine; 1-Acyl-sn-glycerol 3-phosphate; 1-Phosphatidyl-D-myo-inositol; N-Methylethanolamine phosphate; sn-Glycero-3-phosphoethanolamine; Phosphatidyl-N-methylethanolamine; Acetylcholine; Phosphatidylserine; Acylglycerone phosphate; 1-Acylglycerophosphoinositol; L-Serine-phosphoethanolamine; Phosphatidylglycerophosphate; 2-Acyl-sn-glycerol 3-phosphate; 1-Acyl-sn-glycero-3-phosphocholine; 2-Acyl-sn-glycero-3-phosphocholine; Phosphatidyl-N-dimethylethanolamine; 1-Acyl-sn-glycero-3-phosphoethanolamine; 3-(O-Geranylgeranyl)-sn-glycerol 1-phosphate; 2,3-Bis-(O-geranylgeranyl)-sn-glycerol 1-phosphate; 2-Acyl-sn-glycero-3-phosphoethanolamine; 2-Acyl-sn-glycero-3-phosphoserine; Aminoacyl-phosphatidylglycerol; Cardiolipin; Triethanolamine; Diethanolamine; Phosphodimethylethanolamine; CDP-2,3-bis-(O-geranylgeranyl)-sn-glycerol; 1-Acyl-sn-glycero-3-phosphoserine; 1-Acyl-sn-glycero-3-phosphoglycerol; Monolysocardiolipin; Diacylglycerylhomoserine; Diacylglyceryl-N,N,N-trimethylhomoserine; 2,3-Bis-(O-geranylgeranyl)-sn-glycero-1-phospho-L-serine; 2,3-Bis-(O-phytanyl)-sn-glycerol 1-phosphate; Heptaprenylglyceryl phosphate; Heptaprenylglycerol; Diacetylheptaprenylglycerol

## Modules complete in this genome
* Phosphatidylethanolamine (PE) biosynthesis, PA => PS => PE (M00093)

## Related pathways
* Glycolysis / Gluconeogenesis; Glycine, serine and threonine metabolism; Glycerolipid metabolism; Inositol phosphate metabolism; Pyruvate metabolism
